Cardiolipin Biosynthesis CL(i-14:0/a-17:0/i-17:0/18:2(9Z,11Z))[rac] (SMP0422058)

Organism: Mus musculus
Category: Metabolite Pathway / Metabolic

Description:
Cardiolipin (CL) is an important component of the inner mitochondrial membrane where it constitutes about 20% of the total lipid composition. It is essential for the optimal function of numerous enzymes that are involved in mitochondrial energy metabolism (Wikipedia). Cardiolipin biosynthesis occurs mainly in the mitochondria, but there also exists an alternative synthesis route for CDP-diacylglycerol that takes place in the endoplasmic reticulum. This second route may supplement this pathway. All membrane-localized enzymes are coloured dark green in the image. First, dihydroxyacetone phosphate (or glycerone phosphate) from glycolysis is used by the cytosolic enzyme glycerol-3-phosphate dehydrogenase [NAD(+)] to synthesize sn-glycerol 3-phosphate. Second, the mitochondrial outer membrane enzyme glycerol-3-phosphate acyltransferase esterifies an acyl-group to the sn-1 position of sn-glycerol 3-phosphate to form 1-acyl-sn-glycerol 3-phosphate (lysophosphatidic acid or LPA). Third, the enzyme 1-acyl-sn-glycerol-3-phosphate acyltransferase converts LPA into phosphatidic acid (PA or 1,2-diacyl-sn-glycerol 3-phosphate) by esterifying an acyl-group to the sn-2 position of the glycerol backbone. PA is then transferred to the inner mitochondrial membrane to continue cardiolipin synthesis. Fourth, magnesium-dependent phosphatidate cytidylyltransferase catalyzes the conversion of PA into CDP-diacylglycerol. Fifth, CDP-diacylglycerol--glycerol-3-phosphate 3-phosphatidyltransferase synthesizes phosphatidylglycerophosphate (PGP). Sixth, phosphatidylglycerophosphatase and protein-tyrosine phosphatase dephosphorylates PGP to form phosphatidylglycerol (PG). Last, cardiolipin synthase catalyzes the synthesis of cardiolipin by transferring a phosphatidyl group from a second CDP-diacylglycerol to PG. It requires a divalent metal cation cofactor.

References:
PMID 3027100, PMID 3755721, PMID 3015943, PMID 1721057, PMID 16682971, PMID 16141072